One subsystem of Pelethenecus_faecipullorum_corn_gapFilled_adapted (ParkinsonLab/Chicken_microbiome), a genome-scale metabolic model of an organism or community that the file does not name: 12 reactions and 5 genes.

reaction | equation | compartment | EC | gene rule | PMID
D-Ribose 1,5-phosphomutase | Ribose 1-phosphate <-> ribose-5-phosphate | cytosol | 5.4.2.7, 2.7.5.6 | k141_122_31237_32406 or k141_82_8985_10463 | -
alpha-D-Hexose 1-phosphate 1,6-phosphomutase | alpha-D-Hexose 1-phosphate <-> alpha-D-Hexose 6-phosphate | cytosol | 5.4.2.2, 2.7.5.1 | k141_82_8985_10463 | -
1,4-alpha-D-Glucan:orthophosphate alpha-D-glucosyltransferase | Phosphate + Starch -> Glucose-1-phosphate + Amylose | cytosol | 2.4.1.1 | k141_68_17584_15329 or k141_88_23393_21018 | -
alpha-D-Glucose 1-phosphate 1,6-phosphomutase | Glucose-1-phosphate <-> D-glucose-6-phosphate | cytosol | 5.4.2.2, 2.7.5.1 | k141_82_8985_10463 | -
glycogen phosphorylase | Phosphate + branching glycogen <-> Glucose-1-phosphate + glycogen(n-1)branch | cytosol | 2.4.1.1 | k141_68_17584_15329 or k141_88_23393_21018 | -
alpha-D-glucose 1,6-phosphomutase | Glucose-1-phosphate <-> beta-D-Glucose 6-phosphate | cytosol | 5.4.2.2, 2.7.5.1 | k141_82_8985_10463 | -
Amylomaltase (maltotriose) | Maltose + Amylotriose <-> D-Glucose + Maltotetraose | cytosol | 2.4.1.25, 2.4.1.3 | k141_123_123811_122351 | -
Amylomaltase (maltotetraose) | Maltose + Maltotetraose <-> D-Glucose + Maltopentaose | cytosol | 2.4.1.25, 2.4.1.3 | k141_123_123811_122351 | -
Amylomaltase (maltopentaose) | Maltose + Maltopentaose <-> D-Glucose + Maltohexaose | cytosol | 2.4.1.25, 2.4.1.3 | k141_123_123811_122351 | -
Amylomaltase (maltohexaose) | Maltose + Maltohexaose <-> D-Glucose + Maltoheptaose | cytosol | 2.4.1.25, 2.4.1.3 | k141_123_123811_122351 | -
D-Ribose 1,5-phosphomutase | Ribose 1-phosphate <-> alpha-D-Ribose 5-phosphate | cytosol | 5.4.2.7, 2.7.5.6 | k141_122_31237_32406 or k141_82_8985_10463 | -
R06185 | Phosphate + Dextrin -> Glucose-1-phosphate + Amylose | cytosol | 2.4.1.1 | k141_68_17584_15329 or k141_88_23393_21018 | -

Genes: k141_82_8985_10463, k141_122_31237_32406, k141_68_17584_15329, k141_88_23393_21018, k141_123_123811_122351

Subsystem: glycogen degradation II